One subsystem of Halo-GEM_v1 (Halo-GEM), a genome-scale metabolic model of an organism that the file does not name: 3 reactions and 3 genes.

- preQ1 + 16S rRNA guanine => guanine + a 7-aminomethyl-7-deazaguanine at position 34 of a tRNA containing GUN anticodon in the cytosol. tRNA-guanine transglycosylase (EC 2.4.2.29), encoded by TD01GL000671.
- S-Adenosyl-L-methionine + a 7-aminomethyl-7-deazaguanine at position 34 of a tRNA containing GUN anticodon => adenine + L-methionine + H+ + a tRNA epoxyqueuosine in the cytosol. tRNA preQ134 S-adenosylmethionine ribosyltransferase-isomerase (EC 2.4.99.17), encoded by TD01GL000672.
- A(H2) + a tRNA epoxyqueuosine => an oxidized electron carrier + H2O + a queuosine34 in tRNA in the cytosol. epoxyqueuosine reductase (EC 1.17.99.6), encoded by TD01GL002382.

Genes: TD01GL002382, TD01GL000671, TD01GL000672

Subsystem: queuosine biosynthesis